Path2Models BMID000000141883: Propanoate metabolism
Organism: Verminephrobacter eiseniae (strain EF01-2)
27 reactions and 64 genes.
The model assigns no subsystems; reactions are grouped by the KEGG pathway of their KEGG reaction, so a group may be only a fragment of its pathway. Arrows are two-way because the pipeline did not curate directions.

reaction | equation | compartment | EC | gene rule | PMID
Acetyl-CoA:acetyl-CoA C-acetyltransferase | CoA + acetoacetyl-CoA(4-) ⇌ 2 acetyl-CoA(4-) | intracellular | 2.3.1.16, 2.3.1.9 | VEIS_RS06505 or VEIS_RS08745 or VEIS_RS18480 or VEIS_RS20305 or VEIS_RS21575 or VEIS_RS24065 | -
malonyl-CoA carboxy-lyase (acetyl-CoA-forming) | H(+) + malonyl-CoA(5-) ⇌ CO(2) + acetyl-CoA(4-) | intracellular | 4.1.1.9 | VEIS_RS13410 | -
3-Oxopropanoate:NAD+ oxidoreductase (decarboxylating, CoA-acetylating) | CoA + 3-oxopropanoate + NAD(+) ⇌ NADH(2-) + CO(2) + acetyl-CoA(4-) | intracellular | 1.2.1.-, 1.2.1.18, 1.2.1.27 | VEIS_RS17125 or VEIS_RS21480 or MetaCyc_GHY5_3576_MONOMER or MetaCyc_GHY5_4490_MONOMER | -
3-Oxopropanoate:NADP+ oxidoreductase (decarboxylating, CoA-acetylating) | CO(2) + acetyl-CoA(4-) + NADPH ⇌ CoA + 3-oxopropanoate + NADP(+) | intracellular | 1.2.1.-, 1.2.1.18 | VEIS_RS17125 or VEIS_RS21480 | -
L-Alanine:3-oxopropanoate aminotransferase | 3-oxopropanoate + L-alanine zwitterion ⇌ beta-alanine zwitterion + pyruvate | intracellular | 2.6.1.18 | VEIS_RS21475 or MetaCyc_GHY5_4489_MONOMER | -
beta-alanine:2-oxoglutarate aminotransferase | 3-oxopropanoate + L-glutamate ⇌ beta-alanine zwitterion + 2-oxoglutarate | intracellular | 2.6.1.19, 2.6.1.55 | VEIS_RS21475 | -
(2S,3R)-3-hydroxybutane-1,2,3-tricarboxylate pyruvate-lyase (succinate-forming) | pyruvate + succinate(2-) ⇌ (2S,3R)-3-hydroxybutane-1,2,3-tricarboxylate | intracellular | 4.1.3.30 | MetaCyc_GHY5_652_MONOMER | -
(2S,3R)-3-Hydroxybutane-1,2,3-tricarboxylate hydro-lyase | (2S,3R)-3-hydroxybutane-1,2,3-tricarboxylate ⇌ (Z)-but-2-ene-1,2,3-tricarboxylate + H2O | intracellular | 4.2.1.99 | acnB | -
2-Hydroxybutane-1,2,3-tricarboxylate hydro-lyase | (2R,3S)-2-methylcitrate ⇌ (Z)-but-2-ene-1,2,3-tricarboxylate + H2O | intracellular | 4.2.1.79 | VEIS_RS03200 | -
3-oxopropanoate:NADP+ oxidoreductase (CoA-malonylating) | H(+) + malonyl-CoA(5-) + NADPH ⇌ CoA + 3-oxopropanoate + NADP(+) | intracellular | 1.2.1.-, 1.2.1.18, 1.2.1.75 | VEIS_RS17125 or VEIS_RS21480 | -
3-hydroxypropanoate:NAD+ oxidoreductase | H(+) + NADH(2-) + 3-oxopropanoate ⇌ NAD(+) + 3-hydroxypropanoate | intracellular | 1.1.1.59 | MetaCyc_GHY5_913_MONOMER | -
R03158 | H(+) + CoA + 3-hydroxypropanoate ⇌ 3-hydroxypropanoyl-CoA(4-) + H2O | intracellular | 3.1.2.4 | - | -
3-Hydroxypropionyl-CoA hydro-lyase | H2O + acryloyl-CoA(4-) ⇌ 3-hydroxypropanoyl-CoA(4-) | intracellular | 4.2.1.116, 4.2.1.17 | VEIS_RS02240 or VEIS_RS18635 or VEIS_RS19815 or VEIS_RS21570 or MetaCyc_GHY5_263_MONOMER | -
(S)-Methylmalonate semialdehyde:NAD+ oxidoreductase (CoA-propanoylating) | CoA + NAD(+) + (S)-methylmalonate semialdehyde ⇌ NADH(2-) + CO(2) + propionyl-CoA(4-) | intracellular | 1.2.1.27 | VEIS_RS17125 or VEIS_RS21480 | -
3-Oxopropanoate:NAD+ oxidoreductase (decarboxylating, CoA-acetylating) | H(+) + NADH(2-) + (R)-methylmalonyl-CoA(5-) ⇌ CoA + NAD(+) + (S)-methylmalonate semialdehyde | intracellular | 1.2.1.18 | VEIS_RS17125 or VEIS_RS21480 | -
2-Hydroxybutyrate:NAD+ oxidoreductase | H(+) + NADH(2-) + 2-oxobutanoate ⇌ 2-hydroxybutyrate + NAD(+) | intracellular | 1.1.1.27 | VEIS_RS21960 | -
Propane-1,3-diol:NAD+ 1-oxidoreductase | H(+) + NADH(2-) + propanal ⇌ propan-1-ol + NAD(+) | intracellular | 1.1.1.1, 1.1.1.202 | MetaCyc_GHY5_91_MONOMER or MetaCyc_GHY5_773_MONOMER or MetaCyc_GHY5_803_MONOMER or MetaCyc_GHY5_906_MONOMER or MetaCyc_GHY5_2256_MONOMER or MetaCyc_GHY5_2382_MONOMER or MetaCyc_GHY5_2532_MONOMER or MetaCyc_GHY5_2711_MONOMER or MetaCyc_GHY5_2847_MONOMER or MetaCyc_GHY5_3267_MONOMER or MetaCyc_GHY5_3335_MONOMER or MetaCyc_GHY5_3609_MONOMER or MetaCyc_GHY5_3854_MONOMER or MetaCyc_GHY5_4073_MONOMER or MetaCyc_GHY5_4465_MONOMER | -
Propanoyl-CoA:carbon-dioxide ligase (ADP-forming) | H(+) + (S)-methylmalonyl-CoA(5-) + ADP + phosphate ⇌ ATP + bicarbonate + propionyl-CoA(4-) | intracellular | 6.4.1.3 | VEIS_RS16500 or VEIS_RS16510 | -
Acetyl-CoA:carbon-dioxide ligase (ADP-forming) | H(+) + malonyl-CoA(5-) + ADP + phosphate ⇌ acetyl-CoA(4-) + ATP + bicarbonate | intracellular | 6.4.1.2 | accB or accC or VEIS_RS22165 or accD or VEIS_RS23955 | -
Propionyladenylate:CoA propionyltransferase | H(+) + AMP + propionyl-CoA(4-) ⇌ CoA + propanoyl-AMP(1-) | intracellular | 6.2.1.1, 6.2.1.17 | VEIS_RS01310 or acs | -
ATP:propanoate adenylyltransferase | H(+) + ATP + propionate ⇌ diphosphate(3-) + propanoyl-AMP(1-) | intracellular | 2.8.3.1, 6.2.1.1, 6.2.1.17 | VEIS_RS01310 or acs | -
Propanoate:CoA ligase (ADP-forming) | ADP + propionyl-CoA(4-) + phosphate ⇌ CoA + ATP + propionate | intracellular | 6.2.1.13 | VEIS_RS16940 | -
propanoyl-CoA:oxaloacetate C-propanoyltransferase (thioester-hydrolysing, 1-carboxyethyl-forming) | H2O + oxaloacetate + propionyl-CoA(4-) ⇌ H(+) + (2R,3S)-2-methylcitrate + CoA | intracellular | 2.3.3.5, 4.1.3.31 | prpC | -
Propanoyl-CoA:(acceptor) 2,3-oxidoreductase | Electron-transferring flavoprotein + propionyl-CoA(4-) ⇌ a reduced electron-transfer flavoprotein + acryloyl-CoA(4-) | intracellular | 1.3.8.7, 1.3.99.3 | VEIS_RS01120 or VEIS_RS02410 or VEIS_RS05570 or VEIS_RS05860 or VEIS_RS07720 or VEIS_RS10785 or VEIS_RS12225 or VEIS_RS18690 or VEIS_RS26925 or VEIS_RS19855 or VEIS_RS20825 or VEIS_RS23290 | -
Succinate:CoA ligase (ADP-forming) | ADP + phosphate + succinyl-CoA(5-) ⇌ CoA + succinate(2-) + ATP | intracellular | 6.2.1.4, 6.2.1.5 | sucD or sucC | -
Succinate:CoA ligase (GDP-forming) | H(+) + CoA + succinate(2-) + GTP ⇌ GDP(2-) + phosphate + succinyl-CoA(5-) | intracellular | 6.2.1.4 | sucD or sucC | -
(R)-Methylmalonyl-CoA CoA-carbonylmutase | succinyl-CoA(5-) ⇌ (R)-methylmalonyl-CoA(5-) | intracellular | 5.4.99.2 | scpA | -

Genes: sucD, sucC, VEIS_RS06505, VEIS_RS08745, VEIS_RS18480, VEIS_RS20305, VEIS_RS21575, VEIS_RS24065, scpA, VEIS_RS16500, VEIS_RS16510, VEIS_RS17125, VEIS_RS21480, VEIS_RS02240, VEIS_RS18635, VEIS_RS19815, VEIS_RS21570, MetaCyc_GHY5_263_MONOMER, VEIS_RS13410, MetaCyc_GHY5_3576_MONOMER, MetaCyc_GHY5_4490_MONOMER, VEIS_RS21475, MetaCyc_GHY5_4489_MONOMER, accB, accC, VEIS_RS22165, accD, VEIS_RS23955, VEIS_RS03200, acnB, VEIS_RS01310, acs, VEIS_RS16940, prpC, VEIS_RS01120, VEIS_RS02410, VEIS_RS05570, VEIS_RS05860, VEIS_RS07720, VEIS_RS10785, VEIS_RS12225, VEIS_RS18690, VEIS_RS26925, VEIS_RS19855, VEIS_RS20825, VEIS_RS23290, VEIS_RS21960, MetaCyc_GHY5_913_MONOMER, MetaCyc_GHY5_91_MONOMER, MetaCyc_GHY5_773_MONOMER, MetaCyc_GHY5_803_MONOMER, MetaCyc_GHY5_906_MONOMER, MetaCyc_GHY5_2256_MONOMER, MetaCyc_GHY5_2382_MONOMER, MetaCyc_GHY5_2532_MONOMER, MetaCyc_GHY5_2711_MONOMER, MetaCyc_GHY5_2847_MONOMER, MetaCyc_GHY5_3267_MONOMER, MetaCyc_GHY5_3335_MONOMER, MetaCyc_GHY5_3609_MONOMER, MetaCyc_GHY5_3854_MONOMER, MetaCyc_GHY5_4073_MONOMER, MetaCyc_GHY5_4465_MONOMER, MetaCyc_GHY5_652_MONOMER